EMBL GEMs Selenomonas ruminantium AB3002: Nitrogen metabolism
Organism: Selenomonas ruminantium AB3002
4 reactions and 2 genes.
The model file names no subsystems; reactions are grouped by the subsystem or pathway that their identifiers have in BiGG, VMH, KEGG or MetaCyc, so a group may be only a fragment of its pathway.

1. Nitrate reductase (Ubiquinol-8) (NO3R1bpp)
   Ubiquinol-8 [cytosol] + Nitrate [periplasm] → Ubiquinone-8 [cytosol] + H2O [periplasm] + Nitrite [periplasm]

2. Nitrite Reductase (Ubiquinole-8, periplasm) (NTRIR3pp)
   3 Ubiquinol-8 [cytosol] + 2 H+ [periplasm] + Nitrite [periplasm] → 3 Ubiquinone-8 [cytosol] + 2 H2O [periplasm] + Ammonium [periplasm]

3. Nitrite Reductase (Menaquinole-8, periplasm) (NTRIR4pp)
   3 Menaquinol 8 [cytosol] + 2 H+ [periplasm] + Nitrite [periplasm] → 3 Menaquinone 8 [cytosol] + 2 H2O [periplasm] + Ammonium [periplasm]
   Genes: WP_029544202.1 and WP_029544204.1

4. Nitrite reductase (cytochrome) periplasmic (NTRIRfcpp)
   8 H+ + Nitrite + 6 Periplasmic cytochromes c type - reduced → 2 H2O + Ammonium + 6 Periplasmic cytochromes c type oxidized  (periplasm)
   Genes: WP_029544202.1

Genes: WP_029544202.1, WP_029544204.1